AGORA2 Enterococcus faecium E1578: Terpenoid backbone biosynthesis
Organism: Enterococcus faecium E1578
12 reactions and 5 genes.

1. 1-deoxy-D-xylulose 5-phosphate synthase, EC 4.1.3.37
   Glyceraldehyde 3-phosphate + H+ + Pyruvate → CO2 + 1-deoxy-D-xylulose 5-phosphate  (cytosol)
   Genes: 1138900.3.1259.peg
   MetaNetX MNXR55306

2. 1-deoxy-D-xylulose reductoisomerase, EC 1.1.1.267
   1-deoxy-D-xylulose 5-phosphate + H+ + NADPH → 2-C-methyl-D-erythritol 4-phosphate + NADP+  (cytosol)

3. 2-C-methyl-D-erythritol 4-phosphate cytidylyltransferase, EC 2.7.7.60
   2-C-methyl-D-erythritol 4-phosphate + CTP + H+ → 4-(cytidine 5-diphospho)-2-C-methyl-D-erythritol + Diphosphate  (cytosol)
   Genes: OIC_RS14565
   MetaNetX MNXR69431

4. 4-(cytidine 5-diphospho)-2-C-methyl-D-erythritol kinase, EC 2.7.1.148
   4-(cytidine 5-diphospho)-2-C-methyl-D-erythritol + ATP → 2-phospho-4-(cytidine 5-diphospho)-2-C-methyl-D-erythritol + ADP + H+  (cytosol)
   Genes: OIC_RS17260
   MetaNetX MNXR1102

5. 2-C-methyl-D-erythritol 2,4-cyclodiphosphate synthase, EC 4.6.1.12
   2-phospho-4-(cytidine 5-diphospho)-2-C-methyl-D-erythritol → 2-C-methyl-D-erythritol 2,4-cyclodiphosphate + CMP  (cytosol)
   MetaNetX MNXR3474

6. 2C-methyl-D-erythritol 2,4 cyclodiphosphate dehydratase, EC 1.17.7.1
   2-C-methyl-D-erythritol 2,4-cyclodiphosphate + NADH → 1-hydroxy-2-methyl-2-(E)-butenyl 4-diphosphate + H2O + NAD+  (cytosol)
   MetaNetX MNXR55700

7. 1-hydroxy-2-methyl-2-(E)-butenyl 4-diphosphate reductase (dmpp), EC 1.17.1.2
   1-hydroxy-2-methyl-2-(E)-butenyl 4-diphosphate + H+ + NADH → Dimethylallyl diphosphate + H2O + NAD+  (cytosol)
   MetaNetX MNXR68731

8. geranylgeranyltranstransferase, EC 2.5.1.81
   2-trans,6-trans,10-trans-geranylgeranyl diphosphate(3-) + Isopentenyl diphosphate → all-trans-Pentaprenyl diphosphate + Diphosphate  (cytosol)
   Genes: OIC_RS16845 or OIC_RS16840
   MetaNetX MNXR71442

9. trans-pentaprenyltranstransferase, EC 2.5.1.90
   Isopentenyl diphosphate + all-trans-Pentaprenyl diphosphate → all-trans-Hexaprenyl diphosphate + Diphosphate  (cytosol)
   Genes: OIC_RS16845 or OIC_RS16840
   MetaNetX MNXR74519

10. trans-hexaprenyltranstransferase, EC 2.5.1.30
   all-trans-Hexaprenyl diphosphate + Isopentenyl diphosphate → all-trans-Heptaprenyl diphosphate + Diphosphate  (cytosol)
   Genes: OIC_RS16840 and OIC_RS16845
   MetaNetX MNXR69238

11. all-trans-Heptaprenyltransferase, EC 2.5.1.90
   all-trans-Heptaprenyl diphosphate + Isopentenyl diphosphate → all-trans-Octaprenyl diphosphate + Diphosphate  (cytosol)
   MetaNetX MNXR74518

12. prenyl transferase, EC 2.5.1.30
   Farnesyl diphosphate + 4 Isopentenyl diphosphate → all-trans-Heptaprenyl diphosphate + 4 Diphosphate  (cytosol)